Cardiolipin Biosynthesis CL(14:0/14:1(11Z)/16:0/18:0) (SMP0007480, PW008338)

Organism: Saccharomyces cerevisiae
Category: Metabolite Pathway / Metabolic

Reactions
1. Hydrogen Ion + Glycerone phosphate + NADPH => NADP + Glycerol 3-phosphate
2. (2E)-Hexadecenoyl-CoA + Glycerol 3-phosphate => Coenzyme A + 1-palmitoylglycerol 3-phosphate; catalysed by Glycerol-3-phosphate O-acyltransferase (GPT2, SCT1)
3. Palmityl-CoA + 1-palmitoylglycerol 3-phosphate => Coenzyme A + PA(14:0/14:1(11Z)); catalysed by oleoyl-CoA: lysophosphatidate acyltransferase (LOA1, ALE1, TGL4, SLC1, TGL5)
4. Transport: PA(14:0/14:1(11Z)) [Mitochondrial Outer Membrane] => PA(14:0/14:1(11Z)) [Inner Membrane]; transporter: Ups1/Mdm35p heterodimer (UPS1, MDM35)
5. Transport: PA(14:0/14:1(11Z)) [Endoplasmic Reticulum] => PA(14:0/14:1(11Z)) [Mitochondrial Outer Membrane]; transporter: ERMES COMPLEX (MMM1, MDM12, MDM10, MDM34)
6. PA(14:0/14:1(11Z)) + Cytidine triphosphate + Hydrogen Ion => CDP-DG(14:0/14:1(11Z)) + Pyrophosphate; catalysed by Phosphatidate cytidylyltransferase (CDS1, TAM41); EC 2.7.7.41
7. CDP-DG(14:0/14:1(11Z)) + Glycerol 3-phosphate => Cytidine monophosphate + PGP(16:0/16:0) + Hydrogen Ion; catalysed by CDP-diacylglycerol--glycerol-3-phosphate 3-phosphatidyltransferase (PGS1); EC 2.7.8.5
8. Water + PGP(16:0/16:0) => PG(16:0/16:0) + Phosphate; catalysed by Phosphatidylglycerophosphatase GEP4, mitochondrial (GEP4); EC 3.1.3.27
9. PG(16:0/16:0) + CDP-DG(16:0/18:0) => Cytidine monophosphate + CL(14:0/14:1(11Z)/16:0/18:0) + Hydrogen Ion; catalysed by Cardiolipin synthase (CMP-forming) (CRD1); EC 2.7.8.41
10. CL(14:0/14:1(11Z)/16:0/18:0) => CL(14:0/14:1(11Z)/16:0/18:0) (the change is not specified)
11. CL(14:0/14:1(11Z)/16:0/18:0) => 1-MLCL(0:0/16:0/16:0/16:0); catalysed by lipase Cldp1 (CENPK1137D_3078)
12. 1-MLCL(0:0/16:0/16:0/16:0) => 2-MLCL(16:0/16:0/16:0/0:0)
13. 2-MLCL(16:0/16:0/16:0/0:0) => 2-MLCL(16:0/16:0/16:0/0:0) (the change is not specified)
14. 2-MLCL(16:0/16:0/16:0/0:0) => CL(14:0/14:1(11Z)/16:0/18:0); catalysed by transacylase Taz1p (CENPK1137D_1833)

Proteins
Glycerol-3-phosphate O-acyltransferase 2 (GPT2, P36148); Glycerol-3-phosphate O-acyltransferase 1 (SCT1, P32784); acyl-CoA:lyso-phospholipid acyltransferase (ALE1, Q08548); Probable 1-acyl-sn-glycerol-3-phosphate acyltransferase (SLC1, P33333); Lipase 4 (TGL4, P36165); Lysophosphatidic acid:oleoyl-CoA acyltransferase 1 (LOA1, Q06508); Lipase 5 (TGL5, Q12043); CDP-diacylglycerol--glycerol-3-phosphate 3-phosphatidyltransferase (PGS1, P25578); Phosphatidate cytidylyltransferase, mitochondrial (TAM41, P53230); Phosphatidylglycerophosphatase GEP4, mitochondrial (GEP4, P38812); Protein UPS1, mitochondrial (UPS1, Q05776); Mitochondrial distribution and morphology protein 34 (MDM34, P53083); Phosphatidate cytidylyltransferase (CDS1, P38221); Mitochondrial distribution and morphology protein 35 (MDM35, O60200); Maintenance of mitochondrial morphology protein 1 (MMM1, P41800); Mitochondrial distribution and morphology protein 10 (MDM10, P18409); Mitochondrial distribution and morphology protein 12 (MDM12, Q92328); Cardiolipin synthase (CMP-forming) (CRD1, Q07560); lipase Cldp1 (CENPK1137D_3078, N1P9W4); transacylase Taz1p (CENPK1137D_1833, N1NWI7)

Metabolites
(2E)-Hexadecenoyl-CoA; 1-MLCL(0:0/16:0/16:0/16:0); 1-palmitoylglycerol 3-phosphate; 2-MLCL(16:0/16:0/16:0/0:0); CDP-DG(14:0/14:1(11Z)); CDP-DG(16:0/18:0); CL(14:0/14:1(11Z)/16:0/18:0); Coenzyme A; Cytidine monophosphate; Cytidine triphosphate; Glycerol 3-phosphate; Glycerone phosphate; Hydrogen Ion; NADP; NADPH; PA(14:0/14:1(11Z)); PG(16:0/16:0); PGP(16:0/16:0); Palmityl-CoA; Phosphate; Pyrophosphate; Water

Summary
The biosynthesis of cardiolipin (CL) begins in the endoplasmic reticulum. Glycerone phosphate interacts with an NADPH resulting in the release of NADP and glycerol 3-phosphate. Glycerol 3-phosphate reacts with glycerol-3-phosphate O-acyltransferase resulting in the release of 1-acyl-sn-glycerol 3-phosphate (lysophosphatidic acid or LysoPA). The resulting compound reacts with an acyl-CoA via lysophosphatidate acyltransferase, resulting in the release of a phosphatidic acid (PA or 1,2-diacyl-sn-glycerol 3-phosphate). Phosphatidic acid is transported to the mitochondrial outer membrane. Once in, it gets transported into the mitochondrial inner membrane. The phosphatidic acid reacts with cytidine triphosphate through a phosphatidate cytidyltransferase resulting in the release of a CDP-diacylglycerol (CDP-DG). The resulting compound reacts with a glycerol 3-phosphate through a CDP-diacylglycerol-glycerol-3-phosphate 3-phosphatidyltransferase resulting in the release of cytidine monophosphate and phosphatidylglycerophosphate (PGP). PGP reacts with phosphatidylglycerophosphatase GEP4 resulting in the release of phosphatidylglycerol (PG). PG reacts with a CDP-DG through a cardiolipin synthase resulting in the release of CL and cytidine monophosphate. Cardiolipin remodelling begins with the removal of an acyl chain to form 1-monolysocardiolipin (1-MLCL) via the lipase Cld1p. This is followed by the enzyme Taz1p transferring an acyl chain from a phospholipid (e.g. phosphatidylcholine) to reform cardiolipin.

References
PMID 8196651, PMID 7961476, PMID 15210723, PMID 7476212, PMID 8789261, PMID 9169874, PMID 11544256, PMID 8196765, PMID 24374639, PMID 7608137, PMID 1332308, PMID 8972579, PMID 8203164